Fatty acid biosynthesis in Fructilactobacillus sanfranciscensis TMW 1.1304
Subsystem of Lactobacillus sanfranciscensis TMW 1.1304 (Tjmoutinho/Lactobacillus), a genome-scale metabolic model of Fructilactobacillus sanfranciscensis TMW 1.1304. It holds 18 reactions and 4 genes.
The model file names no subsystems; reactions are grouped by the subsystem or pathway that their identifiers have in BiGG, VMH, KEGG or MetaCyc, so a group may be only a fragment of its pathway.

1. Dodecanoyl-[acyl-carrier protein]:malonyl-CoA C-acyltransferase(decarboxylating, oxoacyl- and enoyl-reducing), EC 1.3.1.9, 2.3.1.86
   NADH + 2 H+ + (2E)-Dodecenoyl-[acp] -> NAD + Dodecanoyl-ACP  (cytosol)
   Genes: 714313_._3_._peg_._1168

2. dodecanoyl-[acyl-carrier-protein]:malonyl-[acyl-carrier-protein] C-acyltransferase (decarboxylating), EC 2.3.1.179, 2.3.1.180, 2.3.1.41
   Dodecanoyl-ACP + Malonyl-acyl-carrierprotein- -> CO2 + 3-oxotetradecanoyl-acp + ACP  (cytosol)
   Genes: 714313_._3_._peg_._1174 and 714313_._3_._peg_._1178

3. [Acyl-carrier-protein] acetyltransferase
   CoA + H+ + hexadecanoyl-acp <-> Palmitoyl-CoA + ACP  (cytosol)
   Genes: 714313_._3_._peg_._1176

4. Malonyl-CoA:[acyl-carrier-protein] S-malonyltransferase, EC 2.3.1.39, 2.3.1.85, 2.3.1.86
   H+ + Malonyl-CoA + ACP <-> CoA + Malonyl-acyl-carrierprotein-  (cytosol)
   Genes: 714313_._3_._peg_._1176

5. butyryl-[acyl-carrier protein]:malonyl-[acyl-carrier-protein] C-acyltransferase (decarboxylating), EC 2.3.1.179, 2.3.1.180, 2.3.1.41
   Butyryl-ACP + Malonyl-acyl-carrierprotein- -> CO2 + 3-Oxohexanoyl-[acp] + ACP  (cytosol)
   Genes: 714313_._3_._peg_._1174 and 714313_._3_._peg_._1178

6. acetyl-CoA:[acyl-carrier-protein] S-acetyltransferase, EC 2.3.1.179, 2.3.1.180, 2.3.1.38
   Acetyl-CoA + ACP <-> CoA + Acetyl-ACP  (cytosol)
   Genes: 714313_._3_._peg_._1174 and 714313_._3_._peg_._1178

7. Acyl-[acyl-carrier-protein]:malonyl-[acyl-carrier-protein] C-acyltransferase (decarboxylating), EC 2.3.1.179, 2.3.1.180, 2.3.1.41
   Malonyl-acyl-carrierprotein- + Acetyl-ACP -> CO2 + Acetoacetyl-ACP + ACP  (cytosol)
   Genes: 714313_._3_._peg_._1174 and 714313_._3_._peg_._1178

8. hexanoyl-[acyl-carrier protein]:malonyl-[acyl-carrier-protein] C-acyltransferase (decarboxylating), EC 2.3.1.179, 2.3.1.180, 2.3.1.41
   H+ + Hexanoyl-ACP + Malonyl-acyl-carrierprotein- -> CO2 + 3-oxooctanoyl-acp + ACP  (cytosol)
   Genes: 714313_._3_._peg_._1174 and 714313_._3_._peg_._1178

9. Decanoyl-[acyl-carrier protein]:malonyl-[acyl-carrier-protein] C-acyltransferase (decarboxylating), EC 2.3.1.179, 2.3.1.180, 2.3.1.41
   Decanoyl-ACP + Malonyl-acyl-carrierprotein- -> CO2 + 3-oxododecanoyl-acp + ACP  (cytosol)
   Genes: 714313_._3_._peg_._1174 and 714313_._3_._peg_._1178

10. Tetradecanoyl-[acyl-carrier protein]:malonyl-[acyl-carrier-protein] C-acyltransferase (decarboxylating), EC 2.3.1.179, 2.3.1.180, 2.3.1.41
   Myristoyl-ACP + Malonyl-acyl-carrierprotein- -> CO2 + 3-oxohexadecanoyl-acp + ACP  (cytosol)
   Genes: 714313_._3_._peg_._1174 and 714313_._3_._peg_._1178

11. Octanoyl-[acyl-carrier protein]:malonyl-[acyl-carrier-protein] C-acyltransferase (decarboxylating), EC 2.3.1.179, 2.3.1.180, 2.3.1.41
   Octanoyl-ACP + Malonyl-acyl-carrierprotein- -> CO2 + 3-oxodecanoyl-acp + ACP  (cytosol)
   Genes: 714313_._3_._peg_._1174 and 714313_._3_._peg_._1178

12. Decanoyl-[acyl-carrier protein]:malonyl-CoA C-acyltransferase(decarboxylating, oxoacyl- and enoyl-reducing), EC 1.3.1.9, 2.3.1.86
   NADH + 2 H+ + (2E)-Decenoyl-[acp] -> NAD + Decanoyl-ACP  (cytosol)
   Genes: 714313_._3_._peg_._1168

13. Butyryl-[acyl-carrier protein]:malonyl-CoA C-acyltransferase(decarboxylating, oxoacyl- and enoyl-reducing), EC 1.3.1.9, 2.3.1.86
   NADH + 2 H+ + But-2-enoyl-[acyl-carrier protein] -> NAD + Butyryl-ACP  (cytosol)
   Genes: 714313_._3_._peg_._1168

14. rxn07579, EC 1.3.1.-, 1.3.1.9
   NADH + H+ + (2E)-Octadecenoyl-[acp] <-> NAD + Stearoyl-[acyl-carrier protein]  (cytosol)
   Genes: 714313_._3_._peg_._1168

15. Octanoyl-[acyl-carrier protein]:malonyl-CoA C-acyltransferase(decarboxylating, oxoacyl- and enoyl-reducing), EC 1.3.1.9, 2.3.1.86
   NADH + H+ + (2E)-Octenoyl-[acp] -> NAD + Octanoyl-ACP  (cytosol)
   Genes: 714313_._3_._peg_._1168

16. Hexadecanoyl-[acyl-carrier protein]:malonyl-CoA C-acyltransferase(decarboxylating, oxoacyl- and enoyl-reducing), EC 1.3.1.9, 2.3.1.86
   NADH + H+ + (2E)-Hexadecenoyl-[acp] -> NAD + hexadecanoyl-acp  (cytosol)
   Genes: 714313_._3_._peg_._1168

17. Tetradecanoyl-[acyl-carrier protein]:malonyl-CoA C-acyltransferase(decarboxylating, oxoacyl- and enoyl-reducing), EC 1.3.1.9, 2.3.1.86
   NADH + 2 H+ + (2E)-Tetradecenoyl-[acp] -> NAD + Myristoyl-ACP  (cytosol)
   Genes: 714313_._3_._peg_._1168

18. Hexanoyl-[acyl-carrier protein]:malonyl-CoA C-acyltransferase(decarboxylating, oxoacyl- and enoyl-reducing), EC 1.3.1.9, 2.3.1.86
   NADH + H+ + (2E)-Hexenoyl-[acp] -> NAD + Hexanoyl-ACP  (cytosol)
   Genes: 714313_._3_._peg_._1168